One carbon pool by folate - Aeromonas hydrophila AL06-06
KEGG pathway ahh00670
Organism: Aeromonas hydrophila AL06-06 (Prokaryotes > Bacteria > other Gammaproteobacteria > Aeromonas)
The steps and any description are KEGG's general ones. This genome's genes are matched to them by orthology.
Class: Metabolism > Metabolism of cofactors and vitamins

[C1-unit interconversion, prokaryotes (module M00140, complete in this genome)]
(1) Tetrahydrofolate <=> 5,10-Methylenetetrahydrofolate. 5,10-Methylenetetrahydrofolate + Glycine + H2O <=> Tetrahydrofolate + L-Serine (R00945, EC 2.1.2.1). Catalysed by glycine hydroxymethyltransferase: glyA (RY45_17200).
(2) 5,10-Methylenetetrahydrofolate <=> 5,10-Methenyltetrahydrofolate. 5,10-Methylenetetrahydrofolate + NADP+ <=> 5,10-Methenyltetrahydrofolate + NADPH (R01220, EC 1.5.1.5). Catalysed by methylenetetrahydrofolate dehydrogenase (NADP+) / methenyltetrahydrofolate cyclohydrolase: RY45_09970.
(3) 5,10-Methenyltetrahydrofolate <=> 10-Formyltetrahydrofolate. 5,10-Methenyltetrahydrofolate + H2O <=> 10-Formyltetrahydrofolate + H+ (R01655, EC 3.5.4.9). Catalysed by methylenetetrahydrofolate dehydrogenase (NADP+) / methenyltetrahydrofolate cyclohydrolase: RY45_09970.
(4) 10-Formyltetrahydrofolate <=> Tetrahydrofolate. Tetrahydrofolate + Formate + ATP <=> ADP + Orthophosphate + 10-Formyltetrahydrofolate (R00943, EC 6.3.4.3). Catalysed by formate--tetrahydrofolate ligase: RY45_08805.

[Further reactions]
* 5-Methyltetrahydrofolate <=> Tetrahydrofolate. 5-Methyltetrahydrofolate + L-Homocysteine <=> Tetrahydrofolate + L-Methionine (R00946, EC 2.1.1.13). Catalysed by 5-methyltetrahydrofolate--homocysteine methyltransferase: RY45_02455.
* Tetrahydrofolate <=> 5,10-Methylenetetrahydrofolate. [Protein]-S8-aminomethyldihydrolipoyllysine + Tetrahydrofolate <=> Dihydrolipoylprotein + 5,10-Methylenetetrahydrofolate + Ammonia (R04125, EC 2.1.2.10). Catalysed by glycine cleavage system T protein (aminomethyltransferase): gcvT (RY45_09385).
* 5,10-Methylenetetrahydrofolate <=> Dihydrofolate. dUMP + 5,10-Methylenetetrahydrofolate <=> Dihydrofolate + dTMP (R02101, EC 2.1.1.45). Catalysed by thymidylate synthase: RY45_03830.
* Dihydrofolate <=> Tetrahydrofolate. Tetrahydrofolate + NAD+ <=> Dihydrofolate + NADH + H+ (R00936, EC 1.5.1.3). Catalysed by dihydrofolate reductase: RY45_17400; dihydromonapterin reductase / dihydrofolate reductase: RY45_21200.
* Dihydrofolate <=> Tetrahydrofolate. Tetrahydrofolate + NADP+ <=> Dihydrofolate + NADPH + H+ (R00939, EC 1.5.1.3). Catalysed by dihydrofolate reductase: RY45_17400; dihydromonapterin reductase / dihydrofolate reductase: RY45_21200.
* 5,10-Methylenetetrahydrofolate => 5-Methyltetrahydrofolate. 5-Methyltetrahydrofolate + NAD+ <=> 5,10-Methylenetetrahydrofolate + NADH + H+ (R07168, EC 1.5.1.54). Catalysed by methylenetetrahydrofolate reductase (NADH): metF (RY45_20640).
* 5,10-Methenyltetrahydrofolate => Folinic acid. Folinic acid <=> 5,10-Methenyltetrahydrofolate + H2O (R02300, EC 2.1.2.10). Catalysed by glycine cleavage system T protein (aminomethyltransferase): gcvT.
* Folinic acid => 5,10-Methenyltetrahydrofolate. ATP + Folinic acid + H+ <=> ADP + Orthophosphate + 5,10-Methenyltetrahydrofolate (R02301, EC 6.3.3.2). Catalysed by 5-formyltetrahydrofolate cyclo-ligase: RY45_14345.
* 5,10-Methenyltetrahydrofolate => Tetrahydrofolate. 5'-Phosphoribosylglycinamide + 5,10-Methenyltetrahydrofolate + H2O <=> 5'-Phosphoribosyl-N-formylglycinamide + Tetrahydrofolate (R04326, EC 2.1.2.2). Catalysed by phosphoribosylglycinamide formyltransferase 1: purN (RY45_08570).
* 10-Formyltetrahydrofolate => Tetrahydrofolate. 10-Formyltetrahydrofolate + H2O <=> Formate + Tetrahydrofolate (R00944, EC 3.5.1.10). Catalysed by formyltetrahydrofolate deformylase: RY45_06980.
* 10-Formyltetrahydrofolate => Tetrahydrofolate. L-Methionyl-tRNA + 10-Formyltetrahydrofolate <=> Tetrahydrofolate + N-Formylmethionyl-tRNA (R03940, EC 2.1.2.9). Catalysed by methionyl-tRNA formyltransferase: fmt (RY45_01565).
* 10-Formyltetrahydrofolate <=> Tetrahydrofolate. 10-Formyltetrahydrofolate + 5'-Phosphoribosylglycinamide <=> Tetrahydrofolate + 5'-Phosphoribosyl-N-formylglycinamide (R04325, EC 2.1.2.2). Catalysed by phosphoribosylglycinamide formyltransferase 1: purN.
* 10-Formyltetrahydrofolate <=> Tetrahydrofolate. 10-Formyltetrahydrofolate + 1-(5'-Phosphoribosyl)-5-amino-4-imidazolecarboxamide <=> Tetrahydrofolate + 1-(5'-Phosphoribosyl)-5-formamido-4-imidazolecarboxamide (R04560, EC 2.1.2.3). Catalysed by phosphoribosylaminoimidazolecarboxamide formyltransferase / IMP cyclohydrolase: purH (RY45_04705).
* Folate => Tetrahydrofolate. Tetrahydrofolate + 2 NAD+ <=> Folate + 2 NADH + 2 H+ (R00937, EC 1.5.1.3). Catalysed by dihydrofolate reductase: RY45_17400.
* Folate => Tetrahydrofolate. Tetrahydrofolate + 2 NADP+ <=> Folate + 2 NADPH + 2 H+ (R00940, EC 1.5.1.3). Catalysed by dihydrofolate reductase: RY45_17400.
* Folate <=> Dihydrofolate. Dihydrofolate + NAD+ <=> Folate + NADH + H+ (R02235, EC 1.5.1.3). Catalysed by dihydrofolate reductase: RY45_17400.
* Folate <=> Dihydrofolate. Dihydrofolate + NADP+ <=> Folate + NADPH + H+ (R02236, EC 1.5.1.3). Catalysed by dihydrofolate reductase: RY45_17400.

[Compounds on the reference map, across all species]
Tetrahydrofolate; 5,10-Methylenetetrahydrofolate; 10-Formyltetrahydrofolate; Dihydrofolate; 5-Methyltetrahydrofolate; 5,10-Methenyltetrahydrofolate; Folate; 5-Formiminotetrahydrofolate; Folinic acid

[Modules complete in this genome]
* Tetrahydrofolate biosynthesis, GTP => THF (M00126)
* C1-unit interconversion, prokaryotes (M00140)
* Glycine cleavage system (M00621)

[Related pathways]
* Folate biosynthesis
